Nucleotide metabolism - Marinobacterium sediminicola
KEGG pathway msec01232
Organism: Marinobacterium sediminicola (Prokaryotes > Bacteria > other Gammaproteobacteria > Marinobacterium)
Projected from a reference pathway through KEGG orthologs, so not all of it need apply to this organism.
Class: Pathway map

## Deoxyribonucleotide biosynthesis, ADP/GDP/CDP/UDP => dATP/dGTP/dCTP/dUTP (module M00053, complete in this genome)
Step 1: ADP => dADP. dADP + Thioredoxin disulfide + H2O <=> Thioredoxin + ADP (R02017, EC 1.17.4.1). Catalysed by ribonucleoside-diphosphate reductase alpha chain: nrdA (LN244_05655); ribonucleoside-diphosphate reductase beta chain: nrdB (LN244_05660).
Step 2: dADP <=> dATP. ATP + dADP <=> ADP + dATP (R01137, EC 2.7.4.6). Catalysed by nucleoside-diphosphate kinase: ndk (LN244_03550).
Step 3: New starting compound: GDP => dGDP. dGDP + Thioredoxin disulfide + H2O <=> GDP + Thioredoxin (R02019, EC 1.17.4.1). Catalysed by ribonucleoside-diphosphate reductase alpha chain: nrdA; ribonucleoside-diphosphate reductase beta chain: nrdB.
Step 4: dGDP <=> dGTP. ATP + dGDP <=> ADP + dGTP (R01857, EC 2.7.4.6). Catalysed by nucleoside-diphosphate kinase: ndk.
Step 5: New starting compound: CDP => dCDP. dCDP + Thioredoxin disulfide + H2O <=> Thioredoxin + CDP (R02024, EC 1.17.4.1). Catalysed by ribonucleoside-diphosphate reductase alpha chain: nrdA; ribonucleoside-diphosphate reductase beta chain: nrdB.
Step 6: dCDP <=> dCTP. ATP + dCDP <=> ADP + dCTP (R02326, EC 2.7.4.6). Catalysed by nucleoside-diphosphate kinase: ndk.
Step 7: New starting compound: UDP <=> dUDP. dUDP + Thioredoxin disulfide + H2O <=> Thioredoxin + UDP (R02018, EC 1.17.4.1). Catalysed by ribonucleoside-diphosphate reductase alpha chain: nrdA; ribonucleoside-diphosphate reductase beta chain: nrdB.
Step 8: dUDP <=> dUTP. ATP + dUDP <=> ADP + dUTP (R02331, EC 2.7.4.6). Catalysed by nucleoside-diphosphate kinase: ndk.

## Pyrimidine deoxyribonucleotide biosynthesis, UDP => dTTP (module M00938, complete in this genome)
Step 1: UDP <=> dUDP. Reaction R02018 (nrdA, nrdB), as in step 7 of module M00053.
Step 2: dUDP <=> dUTP. Reaction R02331 (ndk), as in step 8 of module M00053.
Step 3: dUTP => dUMP. dUTP + H2O <=> dUMP + Diphosphate (R02100, EC 3.6.1.23). Catalysed by dUTP diphosphatase: dut (LN244_16105).
Step 4: dUMP => dTMP. dUMP + 5,10-Methylenetetrahydrofolate <=> Dihydrofolate + dTMP (R02101, EC 2.1.1.45). Catalysed by thymidylate synthase: LN244_15405.
Step 5: dTMP => dTDP. ATP + dTMP <=> ADP + dTDP (R02094, EC 2.7.4.9). Catalysed by dTMP kinase: tmk (LN244_08205).
Step 6: dTDP <=> dTTP. ATP + dTDP <=> ADP + dTTP (R02093, EC 2.7.4.6). Catalysed by nucleoside-diphosphate kinase: ndk.

## Guanine ribonucleotide biosynthesis, IMP => GDP,GTP (module M00050, complete in this genome)
Step 1: IMP => Xanthosine 5'-phosphate. IMP + NAD+ + H2O <=> Xanthosine 5'-phosphate + NADH + H+ (R01130, EC 1.1.1.205). Catalysed by IMP dehydrogenase: guaB (LN244_04155).
Step 2: Xanthosine 5'-phosphate => GMP. ATP + Xanthosine 5'-phosphate + Ammonia <=> AMP + Diphosphate + GMP (R01230, EC 6.3.5.2). Catalysed by GMP synthase (glutamine-hydrolysing): guaA (LN244_04160), LN244_06255. Alternatively: ATP + Xanthosine 5'-phosphate + L-Glutamine + H2O <=> AMP + Diphosphate + GMP + L-Glutamate (R01231, EC 6.3.5.2). Catalysed by GMP synthase (glutamine-hydrolysing): guaA, LN244_06255.
Step 3: GMP <=> GDP. ATP + GMP <=> ADP + GDP (R00332, EC 2.7.4.8). Catalysed by guanylate kinase: gmk (LN244_00520).
Step 4: GDP <=> GTP. ATP + GDP <=> ADP + GTP (R00330, EC 2.7.4.6). Catalysed by nucleoside-diphosphate kinase: ndk.

## Pyrimidine ribonucleotide biosynthesis, UMP => UDP/UTP,CDP/CTP (module M00052, complete in this genome)
Step 1: UMP <=> UDP. ATP + UMP <=> ADP + UDP (R00158, EC 2.7.4.22). Catalysed by uridylate kinase: pyrH (LN244_02365).
Step 2: UDP <=> UTP. ATP + UDP <=> ADP + UTP (R00156, EC 2.7.4.6). Catalysed by nucleoside-diphosphate kinase: ndk.
Step 3: UTP => CTP. ATP + UTP + Ammonia <=> ADP + Orthophosphate + CTP (R00571, EC 6.3.4.2). Catalysed by CTP synthase: LN244_02440. Alternatively: ATP + UTP + L-Glutamine + H2O <=> ADP + Orthophosphate + CTP + L-Glutamate (R00573, EC 6.3.4.2). Catalysed by CTP synthase: LN244_02440.
Step 4: CTP <=> CDP. ATP + CDP <=> ADP + CTP (R00570, EC 2.7.4.6). Catalysed by nucleoside-diphosphate kinase: ndk.

## Adenine ribonucleotide biosynthesis, IMP => ADP,ATP (module M00049, complete in this genome)
Step 1: IMP => N6-(1,2-Dicarboxyethyl)-AMP. GTP + IMP + L-Aspartate <=> GDP + Orthophosphate + N6-(1,2-Dicarboxyethyl)-AMP (R01135, EC 6.3.4.4). Catalysed by adenylosuccinate synthase: LN244_03490.
Step 2: N6-(1,2-Dicarboxyethyl)-AMP => AMP. N6-(1,2-Dicarboxyethyl)-AMP <=> Fumarate + AMP (R01083, EC 4.3.2.2). Catalysed by adenylosuccinate lyase: purB (LN244_07785).
Step 3: AMP <=> ADP. ATP + AMP <=> 2 ADP (R00127, EC 2.7.4.3). Catalysed by adenylate kinase: adk (LN244_03715).
Step 4: ADP <=> ATP. ATP + NDP <=> ADP + Nucleoside triphosphate (R00331, EC 2.7.4.6). Catalysed by nucleoside-diphosphate kinase: ndk.

## Adenine ribonucleotide degradation, AMP => Urate (module M00958, partly present)
Step 1: AMP => IMP. Reaction R00181. No gene is listed for this step.
Step 2: IMP => Inosine. IMP + H2O <=> Inosine + Orthophosphate (R01126, EC 3.1.3.5, 3.1.3.-). Catalysed by 5'/3'-nucleotidase: surE (LN244_02460); GMP/IMP 5'-nucleotidase: yrfG (LN244_00675).
Step 3: From the substrate of step 1: AMP => Adenosine. AMP + H2O <=> Adenosine + Orthophosphate (R00183, EC 3.1.3.5). Catalysed by 5'/3'-nucleotidase: surE.
Step 4: Adenosine => Inosine. Adenosine + H2O <=> Inosine + Ammonia (R01560, EC 3.5.4.4). Catalysed by purine-nucleoside/S-methyl-5'-thioadenosine phosphorylase / adenosine deaminase: pgeF (LN244_15005).
Step 5: Inosine <=> Hypoxanthine. Inosine + Orthophosphate <=> Hypoxanthine + alpha-D-Ribose 1-phosphate (R01863, EC 2.4.2.1). Catalysed by purine-nucleoside/S-methyl-5'-thioadenosine phosphorylase / adenosine deaminase: pgeF; purine/pyrimidine-nucleoside phosphorylase: LN244_01440.
Step 6: Hypoxanthine => Xanthine. Reaction R01768 or R01769. No gene is listed for this step.
Step 7: Xanthine => Urate. Reaction R02103 or R02107. No gene is listed for this step.

## Guanine ribonucleotide degradation, GMP => Urate (module M00959, partly present)
Step 1: GMP => Guanosine. GMP + H2O <=> Guanosine + Orthophosphate (R01227, EC 3.1.3.5, 3.1.3.-). Catalysed by 5'/3'-nucleotidase: surE; GMP/IMP 5'-nucleotidase: yrfG.
Step 2: Guanosine <=> Guanine. Guanosine + Orthophosphate <=> Guanine + alpha-D-Ribose 1-phosphate (R02147, EC 2.4.2.1). Catalysed by purine-nucleoside/S-methyl-5'-thioadenosine phosphorylase / adenosine deaminase: pgeF; purine/pyrimidine-nucleoside phosphorylase: LN244_01440.
Step 3: Guanine => Xanthine. Guanine + H2O <=> Xanthine + Ammonia (R01676, EC 3.5.4.3). Catalysed by guanine deaminase: guaD (LN244_14320).
Step 4: Xanthine => Urate. Reaction R02103 or R02107. No gene is listed for this step.

## Further reactions
- AMP => Adenine. AMP + H2O <=> Adenine + D-Ribose 5-phosphate (R00182, EC 3.2.2.4). Catalysed by pyrimidine/purine-5'-nucleotide nucleosidase: ppnN (LN244_09350).
- Hypoxanthine => IMP. IMP + Diphosphate <=> Hypoxanthine + 5-Phospho-alpha-D-ribose 1-diphosphate (R01132, EC 2.4.2.8). Catalysed by hypoxanthine phosphoribosyltransferase: LN244_03845.
- dGTP => Deoxyguanosine. dGTP + H2O <=> Deoxyguanosine + Triphosphate (R01856, EC 3.1.5.1). Catalysed by dGTPase: LN244_11000.
- dGMP => Deoxyguanosine. dGMP + H2O <=> Deoxyguanosine + Orthophosphate (R01968, EC 3.1.3.5). Catalysed by 5'/3'-nucleotidase: surE.
- Guanine => GMP. GMP + Diphosphate <=> Guanine + 5-Phospho-alpha-D-ribose 1-diphosphate (R01229, EC 2.4.2.8). Catalysed by hypoxanthine phosphoribosyltransferase: LN244_03845.
- dGMP <=> dGDP. ATP + dGMP <=> ADP + dGDP (R02090, EC 2.7.4.8). Catalysed by guanylate kinase: gmk.
- CMP => Cytosine. CMP + H2O <=> Cytosine + D-Ribose 5-phosphate (R00510, EC 3.2.2.10). Catalysed by pyrimidine/purine-5'-nucleotide nucleosidase: ppnN.
- Uracil => UMP. UMP + Diphosphate <=> Uracil + 5-Phospho-alpha-D-ribose 1-diphosphate (R00966, EC 2.4.2.9). Catalysed by uracil phosphoribosyltransferase: upp (LN244_03850); pyrimidine operon attenuation protein / uracil phosphoribosyltransferase: pyrR (LN244_00740).
- UMP => Uridine. UMP + H2O <=> Uridine + Orthophosphate (R00963, EC 3.1.3.5). Catalysed by 5'/3'-nucleotidase: surE.
- UMP => Uracil. UMP + H2O <=> Uracil + D-Ribose 5-phosphate (R12955, EC 3.2.2.10). Catalysed by pyrimidine/purine-5'-nucleotide nucleosidase: ppnN.
- Uridine <=> Uracil. Uridine + Orthophosphate <=> Uracil + alpha-D-Ribose 1-phosphate (R01876, EC 2.4.2.2). Catalysed by purine/pyrimidine-nucleoside phosphorylase: LN244_01440.
- CMP => Cytidine. CMP + H2O <=> Cytidine + Orthophosphate (R00511, EC 3.1.3.5). Catalysed by 5'/3'-nucleotidase: surE.
- CMP <=> CDP. ATP + CMP <=> ADP + CDP (R00512, EC 2.7.4.25). Catalysed by CMP/dCMP kinase: cmk (LN244_04265).
- Cytidine <=> Cytosine. Cytidine + Orthophosphate <=> Cytosine + alpha-D-Ribose 1-phosphate (R02296, EC 2.4.2.2). Catalysed by purine/pyrimidine-nucleoside phosphorylase: LN244_01440.
- dUMP => dUDP. ATP + dUMP <=> ADP + dUDP (R02098, EC 2.7.4.9). Catalysed by dTMP kinase: tmk.
- dUMP => Deoxyuridine. dUMP + H2O <=> Deoxyuridine + Orthophosphate (R02102, EC 3.1.3.5). Catalysed by 5'/3'-nucleotidase: surE.
- dCMP => Deoxycytidine. dCMP + H2O <=> Deoxycytidine + Orthophosphate (R01664, EC 3.1.3.5). Catalysed by 5'/3'-nucleotidase: surE.
- dCMP <=> dCDP. ATP + dCMP <=> ADP + dCDP (R01665, EC 2.7.4.25). Catalysed by CMP/dCMP kinase: cmk.
- dCTP => dUTP. dCTP + H2O <=> dUTP + Ammonia (R02325, EC 3.5.4.13). Catalysed by dCTP deaminase: dcd (LN244_06800).
- dTMP => Thymidine. dTMP + H2O <=> Thymidine + Orthophosphate (R01569, EC 3.1.3.5). Catalysed by 5'/3'-nucleotidase: surE.
- dTMP => Thymine. dTMP + H2O <=> Thymine + 2-Deoxy-D-ribose 1-phosphate (R12956, EC 3.2.2.10). Catalysed by pyrimidine/purine-5'-nucleotide nucleosidase: ppnN.
- Thymidine <=> Thymine. Thymidine + Orthophosphate <=> Thymine + 2-Deoxy-D-ribose 1-phosphate (R01570, EC 2.4.2.2, 2.4.2.4). Catalysed by thymidine phosphorylase: LN244_12315, LN244_13035; purine/pyrimidine-nucleoside phosphorylase: LN244_01440.
- dTTP => dTMP. dTTP + H2O <=> dTMP + Diphosphate (R11323, EC 3.6.1.9, 3.6.1.-). Catalysed by nucleoside triphosphate diphosphatase: mazG (LN244_03705); nucleoside triphosphate pyrophosphatase: LN244_13425.
- Adenosine <=> Adenine. Adenosine + Orthophosphate <=> Adenine + alpha-D-Ribose 1-phosphate (R01561, EC 2.4.2.1). Catalysed by purine-nucleoside/S-methyl-5'-thioadenosine phosphorylase / adenosine deaminase: pgeF; purine/pyrimidine-nucleoside phosphorylase: LN244_01440.
- Xanthine => Xanthosine 5'-phosphate. Xanthosine 5'-phosphate + Diphosphate <=> Xanthine + 5-Phospho-alpha-D-ribose 1-diphosphate (R02142, EC 2.4.2.8). Catalysed by hypoxanthine phosphoribosyltransferase: LN244_03845.
- Xanthosine 5'-phosphate => Xanthosine. Xanthosine 5'-phosphate + H2O <=> Xanthosine + Orthophosphate (R02719, EC 3.1.3.5). Catalysed by 5'/3'-nucleotidase: surE.
- Xanthosine <=> Xanthine. Xanthosine + Orthophosphate <=> Xanthine + alpha-D-Ribose 1-phosphate (R02297, EC 2.4.2.1). Catalysed by purine/pyrimidine-nucleoside phosphorylase: LN244_01440.
- ATP => AMP. ATP + H2O <=> AMP + Diphosphate (R00087, EC 3.6.1.9). Catalysed by nucleoside triphosphate diphosphatase: mazG.
- GTP => GMP. GTP + H2O <=> GMP + Diphosphate (R00426, EC 3.6.1.9). Catalysed by nucleoside triphosphate diphosphatase: mazG.
- UTP => UMP. UTP + H2O <=> UMP + Diphosphate (R00662, EC 3.6.1.9, 3.6.1.-). Catalysed by nucleoside triphosphate diphosphatase: mazG; nucleoside triphosphate pyrophosphatase: LN244_13425; UTP pyrophosphatase: LN244_05330.
- CTP => CMP. CTP + H2O <=> CMP + Diphosphate (R00515, EC 3.6.1.9, 3.6.1.-). Catalysed by nucleoside triphosphate diphosphatase: mazG; nucleoside triphosphate pyrophosphatase: LN244_13425.
- XTP => Xanthosine 5'-phosphate. XTP + H2O <=> Xanthosine 5'-phosphate + Diphosphate (R02720, EC 3.6.1.66). Catalysed by XTP/dITP diphosphohydrolase: LN244_15585.
- dIDP <=> dITP. ATP + dIDP <=> ADP + dITP (R03530, EC 2.7.4.6). Catalysed by nucleoside-diphosphate kinase: ndk.
- dITP => 2'-Deoxyinosine 5'-phosphate. dITP + H2O <=> 2'-Deoxyinosine 5'-phosphate + Diphosphate (R03531, EC 3.6.1.66). Catalysed by XTP/dITP diphosphohydrolase: LN244_15585.
- 2'-Deoxyinosine 5'-phosphate => Deoxyinosine. 2'-Deoxyinosine 5'-phosphate + H2O <=> Deoxyinosine + Orthophosphate (R12958, EC 3.1.3.5). Catalysed by 5'/3'-nucleotidase: surE.
- IDP <=> ITP. ATP + IDP <=> ADP + ITP (R00722, EC 2.7.4.6). Catalysed by nucleoside-diphosphate kinase: ndk.
- dAMP <=> dADP. ATP + dAMP <=> ADP + dADP (R01547, EC 2.7.4.3). Catalysed by adenylate kinase: adk.
- dAMP => Deoxyadenosine. dAMP + H2O <=> Deoxyadenosine + Orthophosphate (R02088, EC 3.1.3.5). Catalysed by 5'/3'-nucleotidase: surE.

## Modules complete in this genome
- Adenine ribonucleotide biosynthesis, IMP => ADP,ATP (M00049)
- Guanine ribonucleotide biosynthesis, IMP => GDP,GTP (M00050)
- Pyrimidine ribonucleotide biosynthesis, UMP => UDP/UTP,CDP/CTP (M00052)
- Deoxyribonucleotide biosynthesis, ADP/GDP/CDP/UDP => dATP/dGTP/dCTP/dUTP (M00053)
- Pyrimidine deoxyribonucleotide biosynthesis, UDP => dTTP (M00938)
